One subsystem of HS (PaulineGHG/aucomana), a genome-scale metabolic model of an organism or community that the file does not name: 7 reactions and 14 genes.

- 2-phospho-D-glycerate <=> H2O + phosphoenolpyruvate in the cytosol. phosphopyruvate hydratase, encoded by (EcHS_A1654) or (EcHS_A2923).
- H+ + phosphoenolpyruvate + ADP => pyruvate + ATP in the cytosol. pyruvate kinase I, encoded by (EcHS_A1757) or (EcHS_A1947).
- (R)-lactate + NAD+ <=> pyruvate + NADH + H+ in the cytosol. D-lactate dehydrogenase, encoded by (EcHS_A2268) or (EcHS_A1467).
- D-erythrose 4-phosphate + D-xylulose 5-phosphate <=> β-D-fructofuranose 6-phosphate + D-glyceraldehyde 3-phosphate in the cytosol. transketolase, encoded by (EcHS_A2594) or (EcHS_A3093).
- D-glyceraldehyde 3-phosphate + phosphate + NAD+ <=> 3-phospho-D-glyceroyl phosphate + NADH + H+ in the cytosol. glyceraldehyde-3-phosphate dehydrogenase (phosphorylating), encoded by (EcHS_A1499) or (EcHS_A1864).
- 3-phospho-D-glycerate + ATP <=> ADP + 3-phospho-D-glyceroyl phosphate in the cytosol. phosphoglycerate kinase, encoded by EcHS_A3084.
- 2-phospho-D-glycerate <=> 3-phospho-D-glycerate in the cytosol. 2,3-bisphosphoglycerate-dependent phosphoglycerate mutase, encoded by (EcHS_A3824) or (EcHS_A4631) or (EcHS_A0809).

Genes: EcHS_A1654, EcHS_A2923, EcHS_A2594, EcHS_A3093, EcHS_A3824, EcHS_A4631, EcHS_A0809, EcHS_A2268, EcHS_A1467, EcHS_A1499, EcHS_A1864, EcHS_A1757, EcHS_A1947, EcHS_A3084

Subsystem: superpathway of glucose and xylose degradation